AGORA2 Lachnoclostridium nov ERR1204062: Tyrosine metabolism
Organism: Lachnoclostridium nov ERR1204062
3 reactions and 4 genes.
Reactions are grouped by the subsystem they have in other AGORA2 strains.

1. prephenate dehydrogenase, EC 1.3.1.12
   Nicotinamide adenine dinucleotide + Prephenate → 3-(4-hydroxyphenyl)pyruvate + Carbon dioxide + Nicotinamide adenine dinucleotide - reduced  (cytoplasm)
   Genes: ERR1204062.contigs.RAST.CDS.3090
   MetaNetX MNXR4402

2. Tyrosine Transaminase, EC 2.6.1.1, 2.6.1.5, 2.6.1.57, 2.6.1.9
   2-Oxoglutarate + L-tyrosine ⇌ 3-(4-hydroxyphenyl)pyruvate + L-glutamate  (cytoplasm)
   Genes: ERR1204062.contigs.RAST.CDS.2329 or ERR1204062.contigs.RAST.CDS.2075 or ERR1204062.contigs.RAST.CDS.1411 or ERR1204062.contigs.RAST.CDS.1411
   KEGG R00734; MetaNetX MNXR105000

3. PrephenateNADP+ oxidoreductase(decarboxylating), EC 1.3.1.13
   Nicotinamide adenine dinucleotide phosphate + Prephenate → 3-(4-hydroxyphenyl)pyruvate + Carbon dioxide + Nicotinamide adenine dinucleotide phosphate - reduced  (cytoplasm)
   Genes: ERR1204062.contigs.RAST.CDS.3090
   MetaNetX MNXR4403

Genes: ERR1204062.contigs.RAST.CDS.3090, ERR1204062.contigs.RAST.CDS.2329, ERR1204062.contigs.RAST.CDS.2075, ERR1204062.contigs.RAST.CDS.1411